Cardiolipin Biosynthesis CL(a-15:0/25:0/a-25:0/a-25:0) (SMP0288269)

Organism: Homo sapiens
Category: Metabolite Pathway / Metabolic

Reactions among these elements
1. Dihydroxyacetone phosphate + NADH => Glycerol 3-phosphate + NAD; catalyst: Glycerol-3-phosphate dehydrogenase [NAD(+)], cytoplasmic (GPD1)

Proteins
Glycerol-3-phosphate dehydrogenase [NAD(+)], cytoplasmic (GPD1, P21695); 1-Acyl-sn-glycerol-3-phosphate acyltransferase epsilon (AGPAT5, Q9NUQ2); Phosphatidate cytidylyltransferase 2 (CDS2, O95674); CDP-diacylglycerol--glycerol-3-phosphate 3-phosphatidyltransferase, mitochondrial (PGS1, Q32NB8); Phosphatidylglycerophosphatase and protein-tyrosine phosphatase 1 (PTPMT1, Q8WUK0); Cardiolipin synthase (CRLS1, Q9UJA2); Glycerol-3-phosphate acyltransferase

Genes in the diagram
GPAM

Metabolites
Anteisopentadecanoyl-CoA; CDP-DG(a-25:0/a-25:0); Coenzyme A; Cytidine monophosphate; Cytidine triphosphate; Dihydroxyacetone phosphate; Glycerol 3-phosphate; Hydrogen Ion; NAD; NADH; Pentacosanoyl-CoA; PG(16:0/16:0); Phosphate; Pyrophosphate; Water

Summary
Cardiolipin (CL) is an important component of the inner mitochondrial membrane where it constitutes about 20% of the total lipid composition. It is essential for the optimal function of numerous enzymes that are involved in mitochondrial energy metabolism (Wikipedia). Cardiolipin biosynthesis occurs mainly in the mitochondria, but there also exists an alternative synthesis route for CDP-diacylglycerol that takes place in the endoplasmic reticulum. This second route may supplement this pathway. All membrane-localized enzymes are coloured dark green in the image. First, dihydroxyacetone phosphate (or glycerone phosphate) from glycolysis is used by the cytosolic enzyme glycerol-3-phosphate dehydrogenase [NAD(+)] to synthesize sn-glycerol 3-phosphate. Second, the mitochondrial outer membrane enzyme glycerol-3-phosphate acyltransferase esterifies an acyl-group to the sn-1 position of sn-glycerol 3-phosphate to form 1-acyl-sn-glycerol 3-phosphate (lysophosphatidic acid or LPA). Third, the enzyme 1-acyl-sn-glycerol-3-phosphate acyltransferase converts LPA into phosphatidic acid (PA or 1,2-diacyl-sn-glycerol 3-phosphate) by esterifying an acyl-group to the sn-2 position of the glycerol backbone. PA is then transferred to the inner mitochondrial membrane to continue cardiolipin synthesis. Fourth, magnesium-dependent phosphatidate cytidylyltransferase catalyzes the conversion of PA into CDP-diacylglycerol. Fifth, CDP-diacylglycerol--glycerol-3-phosphate 3-phosphatidyltransferase synthesizes phosphatidylglycerophosphate (PGP). Sixth, phosphatidylglycerophosphatase and protein-tyrosine phosphatase dephosphorylates PGP to form phosphatidylglycerol (PG). Last, cardiolipin synthase catalyzes the synthesis of cardiolipin by transferring a phosphatidyl group from a second CDP-diacylglycerol to PG. It requires a divalent metal cation cofactor.

References
PMID 16678169, PMID 21173190, PMID 22409430, PMID 16460752, PMID 24549054, PMID 7772607, PMID 14702039, PMID 17974005